Amino sugar and nucleotide sugar metabolism in Limosilactobacillus fermentum
Subsystem of Lactobacillus fermentum strain DSM 20055 (Tjmoutinho/Lactobacillus), a genome-scale metabolic model of Limosilactobacillus fermentum. It holds 11 reactions and 11 genes.
The model file names no subsystems; reactions are grouped by the subsystem or pathway that their identifiers have in BiGG, VMH, KEGG or MetaCyc, so a group may be only a fragment of its pathway.

- CDPparatose <=> CDPtyvelose in the cytosol. CDP-3,6-dideoxy-D-glucose 2-epimerase (EC 5.1.3.10), encoded by 1613__SBML_DOT(SBML_DOT__peg_._1681 or 1613__SBML_DOT(SBML_DOT__peg_._822.
- N-Acetyl-D-glucosamine 6-phosphate <=> N-Acetyl-D-glucosamine1-phosphate in the cytosol. N-Acetyl-D-glucosamine 1-phosphate 1,6-phosphomutase (EC 5.4.2.3), encoded by 1613__SBML_DOT(SBML_DOT__peg_._720.
- UTP + N-Acetyl-D-glucosamine1-phosphate <=> PPi + UDP-N-acetylglucosamine in the cytosol. UTP:N-acetyl-alpha-D-glucosamine-1-phosphate uridylyltransferase (EC 2.7.7.23), encoded by 1613__SBML_DOT(SBML_DOT__peg_._1747 and 1613__SBML_DOT(SBML_DOT__peg_._1747.
- H2O + UDP-N-acetylglucosamine => UDP + N-Acetyl-D-mannosamine in the cytosol. UDP-N-acetyl-D-glucosamine 2-epimerase (EC 3.2.1.183, 5.1.3.14), encoded by 1613__SBML_DOT(SBML_DOT__peg_._1681 or 1613__SBML_DOT(SBML_DOT__peg_._822.
- UDP-N-acetylglucosamine <=> UDP-N-acetyl-D-galactosamine in the cytosol. UDP-N-acetyl-D-glucosamine 4-epimerase (EC 5.1.3.2, 5.1.3.7), encoded by 1613__SBML_DOT(SBML_DOT__peg_._72.
- UDP-N-acetylglucosamine <=> UDP-N-acetyl-D-mannosamine in the cytosol. UDP-N-acetyl-D-glucosamine 2-epimerase (EC 5.1.3.14), encoded by 1613__SBML_DOT(SBML_DOT__peg_._1681 or 1613__SBML_DOT(SBML_DOT__peg_._822.
- UDP-N-acetylglucosamine + Phosphoenolpyruvate <=> Phosphate + UDP-N-acetylglucosamine enolpyruvate in the cytosol. Phosphoenolpyruvate:UDP-N-acetyl-D-glucosamine 1-carboxyvinyl-transferase (EC 2.5.1.7), encoded by 1613__SBML_DOT(SBML_DOT__peg_._1739 or 1613__SBML_DOT(SBML_DOT__peg_._449.
- NADP + UDP-MurNAc <=> NADPH + H+ + UDP-N-acetylglucosamine enolpyruvate in the cytosol. UDP-N-acetylmuramate:NADP+ oxidoreductase (EC 1.1.1.158, 1.3.1.98), encoded by 1613__SBML_DOT(SBML_DOT__peg_._665.
- Acetyl-CoA + D-Glucosamine1-phosphate => CoA + H+ + N-Acetyl-D-glucosamine1-phosphate in the cytosol. Acetyl-CoA:D-glucosamine-1-phosphate N-acetyltransferase (EC 2.3.1.157), encoded by 1613__SBML_DOT(SBML_DOT__peg_._1747 and 1613__SBML_DOT(SBML_DOT__peg_._1747.
- ATP + D-Galacturonate <=> ADP + H+ + D-Galacturonate 1-phosphate in the cytosol. ATP:D-galacturonate 1-phosphotransferase (EC 2.7.1.44), encoded by 1613__SBML_DOT(SBML_DOT__peg_._1661.
- D-Glucosamine1-phosphate <=> D-Glucosamine phosphate in the cytosol. D-Glucosamine 1-phosphate 1,6-phosphomutase (EC 5.4.2.10), encoded by 1613__SBML_DOT(SBML_DOT__peg_._668.